One subsystem of AGORA2 Escherichia coli MS 187 1, a genome-scale metabolic model of Escherichia coli MS 187 1, version 2.01: 29 reactions and 47 genes.

- D-Allose + ATP <-> ADP + D-Allose 6-phosphate + H+ in the cytosol. ATP:D-allose 6-phosphotransferase, encoded by WP_000291262.1.
- H2O + 2(alpha-D-Mannosyl-6-phosphate)-D-glycerate <-> D-glycerate + D-Mannose 6-phosphate in the cytosol. 2-O-alpha-mannosyl-6-phosphate-D-glycerate hydrolase, encoded by WP_000648976.1.
- D-Mannose 6-phosphate <-> D-Fructose 6-phosphate in the cytosol. Mannose-6-Phosphate Isomerase (EC 5.3.1.8), encoded by HMPREF9550_RS03900 or HMPREF9550_RS17510 or WP_001170664.1. KEGG R01819; MetaNetX MNXR101382.
- ADP + D-Fructose 6-phosphate <-> AMP + D-Fructose 1,6-bisphosphate + H+ in the cytosol. ADP:D-fructose-6-phosphate 1-phosphotransferase, encoded by HMPREF9550_RS00120 or WP_000621656.1 or WP_012767772.1.
- D-Mannitol 1-phosphate + NAD+ <-> D-Fructose 6-phosphate + H+ + NADH in the cytosol. mannitol-1-phosphate 5-dehydrogenase (EC 1.1.1.17), encoded by (WP_071524622.1 or WP_000645420.1 or HMPREF9550_RS10720) or (WP_071524622.1 or HMPREF9550_RS10720 or WP_000645420.1). MetaNetX MNXR83262.
- NAD+ + D-Sorbitol 6-phosphate <-> D-Fructose 6-phosphate + H+ + NADH in the cytosol. sorbitol-6-phosphate dehydrogenase (EC 1.1.1.140), encoded by HMPREF9550_RS07650 or HMPREF9550_RS07650. MetaNetX MNXR84172.
- D-Mannose 1-phosphate <-> D-Mannose 6-phosphate in the cytosol. Phosphomannomutase (EC 5.4.2.8), encoded by HMPREF9550_RS08430. Rhea 11143; KEGG R01818; MetaNetX MNXR101729.
- ATP + Erythritol <-> ADP + D-Erythritol 4-phosphate in the cytosol. ATP:erythritol 4-phosphotransferase, encoded by HMPREF9550_RS03285 or WP_000136788.1.
- beta-D-fructofuranose 2,6-bisphosphate(4-) + H2O -> D-Fructose 6-phosphate + phosphate in the cytosol. Fructose-2, 6-Bisphosphate 2-Phosphatase (EC 3.1.3.46), encoded by HMPREF9550_RS09090. KEGG R02731; MetaNetX MNXR99466.
- L-fucose <-> L-fuculose in the cytosol. L-fucose isomerase (EC 5.3.1.25), encoded by WP_000700894.1 or HMPREF9550_RS04745. MetaNetX MNXR2192.
- ATP + L-fuculose -> ADP + L-Fuculose 1-phosphate + H+ in the cytosol. L-fuculokinase (EC 2.7.1.51), encoded by WP_000808378.1 or HMPREF9550_RS04740. MetaNetX MNXR2193.
- L-Fuculose 1-phosphate <-> Dihydroxyacetone phosphate + (S)-lactaldehyde in the cytosol. L-fuculose 1-phosphate aldolase (EC 4.1.2.17), encoded by HMPREF9550_RS04775 or HMPREF9550_RS01665. MetaNetX MNXR82812.
- D-Fructose 1-phosphate <-> Dihydroxyacetone phosphate + D-Glyceraldehyde in the cytosol. D-Fructose 1-Phosphate D-Glyceraldehyde-3-Phosphate-Lyase (EC 4.1.2.13), encoded by HMPREF9550_RS17810. Rhea 30854; KEGG R02568; MetaNetX MNXR99460.
- L-Rhamnulose 1-phosphate <-> Dihydroxyacetone phosphate + (S)-lactaldehyde in the cytosol. Rhamnulose-1-phosphate aldolase (EC 4.1.2.19), encoded by HMPREF9550_RS03170 or WP_001179759.1. MetaNetX MNXR84117.
- ATP + D-Glyceraldehyde -> ADP + Glyceraldehyde 3-phosphate + H+ in the cytosol. Triokinase (EC 2.7.1.28), encoded by WP_000706355.1 or HMPREF9550_RS13655. KEGG R01059; MetaNetX MNXR104940.
- ATP + L-fucose -> ADP + L-Fucose 1-phosphate + H+ in the cytosol. Fucokinase (EC 2.7.1.52), encoded by WP_000091263.1 or HMPREF9550_RS08285. MetaNetX MNXR99595.
- ATP + D-Mannose -> ADP + H+ + D-Mannose 6-phosphate in the cytosol. Hexokinase (D-Mannose:ATP) (EC 2.7.1.1, 2.7.1.7), no gene assigned. Rhea 11031; KEGG R01326; MetaNetX MNXR95795.
- GDP + H+ + D-Mannose 1-phosphate -> GDP-alpha-D-mannose(2-) + phosphate in the cytosol. Mannose-1-Phosphate Guanylyltransferase (GDP) (EC 2.7.7.22), encoded by HMPREF9550_RS17510 or HMPREF9550_RS17510. Rhea 12908; KEGG R00883; MetaNetX MNXR101376.
- GDP-alpha-D-mannose(2-) -> GDP-4-dehydro-6-deoxy-alpha-D-mannose(2-) + H2O in the cytosol. GDP-D-Mannose Dehydratase (EC 4.2.1.47), encoded by HMPREF9550_RS17530 or WP_000048190.1. Rhea 23823; KEGG R00888; MetaNetX MNXR100377.
- GDP-4-dehydro-6-deoxy-alpha-D-mannose(2-) + H+ + NADPH -> GDP-L-fucose(2-) + NADP+ in the cytosol. GDP-L-Fucose Synthase (EC 1.1.1.271), encoded by HMPREF9550_RS17525. Rhea 18888; KEGG R05692; MetaNetX MNXR100108.
- H2O + mannotriose (beta-1,4) <-> D-Galactose + Melibiose in the cytosol. Alpha-galactosidase (EC 3.2.1.22), encoded by HMPREF9550_RS08015. MetaNetX MNXR79744.
- H2O + D-Mannitol 1-phosphate -> D-Mannitol + phosphate in the cytosol. mannitol 1 phosphatase, encoded by HMPREF9550_RS11235. MetaNetX MNXR33003.
- L-Rhamnose <-> L-Rhamnulose in the cytosol. L-rhamnose isomerase (EC 5.3.1.14), encoded by (HMPREF9550_RS03175 or WP_000211500.1) or (WP_000211500.1 or HMPREF9550_RS03175). MetaNetX MNXR4630.
- ATP + L-Rhamnulose -> ADP + H+ + L-Rhamnulose 1-phosphate in the cytosol. rhamnulokinase (EC 2.7.1.5), encoded by HMPREF9550_RS03180 or WP_000144075.1. MetaNetX MNXR4631.
- H2O + NAD+ + Salicylaldehyde <-> 2 H+ + NADH + Salicylic acid, o-Hydroxybenzoic acid in the cytosol. salicylaldehyde:NAD+ oxidoreductase, encoded by WP_000799969.1 or HMPREF9550_RS05715 or WP_001289166.1.
- NADPH + L-Sorbose 1-phosphate <-> NADP+ + D-Sorbitol 6-phosphate in the cytosol. L-sorbose 1-phosphate reductase (EC 1.1.1.-), encoded by WP_000853200.1. MetaNetX MNXR59462.
- D-glucose <-> D-Fructose in the cytosol. xylose isomerase (EC 5.3.1.5), encoded by (WP_001149592.1 or HMPREF9550_RS06175) or (WP_000001921.1 or HMPREF9550_RS10955). MetaNetX MNXR93649.
- ATP + D-Fructose -> ADP + D-Fructose 6-phosphate + H+ in the cytosol. Hexokinase (D-Fructose:ATP) (EC 2.7.1.1, 2.7.1.4), no gene assigned. KEGG R00867; MetaNetX MNXR100614.
- ATP + D-Fructose -> ADP + D-Fructose 1-phosphate + H+ in the cytosol. Ketohexokinase (EC 2.7.1.3), encoded by HMPREF9550_RS07880. Rhea 18148; KEGG R00866; MetaNetX MNXR100936.

Genes: WP_000291262.1, HMPREF9550_RS00120, WP_000621656.1, WP_012767772.1, WP_000648976.1, HMPREF9550_RS03285, WP_000136788.1, HMPREF9550_RS17810, HMPREF9550_RS09090, WP_000700894.1, HMPREF9550_RS04745, WP_000808378.1, HMPREF9550_RS04740, HMPREF9550_RS04775, HMPREF9550_RS01665, WP_000091263.1, HMPREF9550_RS08285, HMPREF9550_RS17525, HMPREF9550_RS17530, WP_000048190.1, HMPREF9550_RS07880, WP_071524622.1, WP_000645420.1, HMPREF9550_RS10720, HMPREF9550_RS17510, HMPREF9550_RS03900, WP_001170664.1, HMPREF9550_RS08015, HMPREF9550_RS11235, HMPREF9550_RS08430, HMPREF9550_RS03175, WP_000211500.1, HMPREF9550_RS03180, WP_000144075.1, HMPREF9550_RS03170, WP_001179759.1, HMPREF9550_RS07650, WP_000799969.1, HMPREF9550_RS05715, WP_001289166.1, WP_000853200.1, WP_000706355.1, HMPREF9550_RS13655, WP_001149592.1, HMPREF9550_RS06175, WP_000001921.1, HMPREF9550_RS10955

Subsystem: Fructose and mannose metabolism